S27_minglc_871_04-11-2021 (andreas-wagner-uzh/community-assembly-2022): genome-scale metabolic model of an organism or community that the file does not name
File S27_minglc_871_04-11-2021.xml in the GitHub repository andreas-wagner-uzh/community-assembly-2022.

The model has 2163 reactions, 5616 metabolites and 0 genes. Metabolites by compartment: cytosol 4836, periplasm 447, extracellular space 333.
The model file names no subsystems; reactions are grouped by the subsystem or pathway that their identifiers have in BiGG, VMH, KEGG or MetaCyc, so a group may be only a fragment of its pathway.

Subsystems (reactions, genes):
- Transport: 775, 0
- Reactions with no subsystem: 717, 0
- Exchange and demand reactions: 315, 0
- Benzoate degradation: 15, 0
- Purine metabolism: 14, 0
- Arginine and proline metabolism: 14, 0
- Phenylalanine metabolism: 13, 0
- Glyoxylate and dicarboxylate metabolism: 11, 0
- Glycine, serine and threonine metabolism: 11, 0
- Cysteine and methionine metabolism: 9, 0
- Caffeine metabolism: 8, 0
- Tyrosine metabolism: 8, 0
- Methane metabolism: 8, 0
- Pentose and glucuronate interconversions: 7, 0
- Tryptophan metabolism: 7, 0
- Pantothenate and CoA biosynthesis: 7, 0
- Flavonoid biosynthesis: 6, 0
- Histidine metabolism: 6, 0
- One carbon pool by folate: 6, 0
- Aminobenzoate degradation: 6, 0
- Riboflavin metabolism: 6, 0
- Pyruvate metabolism: 6, 0
- Pyrimidine metabolism: 6, 0
- Glycerophospholipid metabolism: 6, 0
- Pentose phosphate pathway: 6, 0
- Nicotinate and nicotinamide metabolism: 6, 0
- Fructose and mannose metabolism: 5, 0
- C5-Branched dibasic acid metabolism: 5, 0
- Folate biosynthesis: 5, 0
- Butanoate metabolism: 5, 0
- Vitamin B6 metabolism: 5, 0
- Lysine degradation: 5, 0
- Ascorbate and aldarate metabolism: 5, 0
- Amino sugar and nucleotide sugar metabolism: 5, 0
- Phenylalanine, tyrosine and tryptophan biosynthesis: 4, 0
- D-Arginine and D-ornithine metabolism: 4, 0
- Phenylpropanoid biosynthesis: 4, 0
- Propanoate metabolism: 4, 0
- Primary bile acid biosynthesis: 4, 0
- Lysine biosynthesis: 4, 0
- Sulfur metabolism: 4, 0
- Xylene degradation: 4, 0
- Cyanoamino acid metabolism: 4, 0
- beta-Alanine metabolism: 4, 0
- Tropane, piperidine and pyridine alkaloid biosynthesis: 3, 0
- Galactose metabolism: 3, 0
- Glycolysis / Gluconeogenesis: 3, 0
- Terpenoid backbone biosynthesis: 3, 0
- Alanine, aspartate and glutamate metabolism: 3, 0
- Steroid hormone biosynthesis: 3, 0
- Retinol metabolism: 3, 0
- Porphyrin and chlorophyll metabolism: 2, 0
- Valine, leucine and isoleucine biosynthesis: 2, 0
- Starch and sucrose metabolism: 2, 0
- adenosylcobalamin biosynthesis II (aerobic): 2, 0
- Thiamine metabolism: 2, 0
- Ubiquinone and other terpenoid-quinone biosynthesis: 2, 0
- Carbon fixation in photosynthetic organisms: 2, 0
- Fatty acid elongation: 2, 0
- Butirosin and neomycin biosynthesis: 2, 0
- Chlorocyclohexane and chlorobenzene degradation: 2, 0
- Carotenoid biosynthesis: 2, 0
- Steroid biosynthesis: 1, 0
- D-Alanine metabolism: 1, 0
- Toluene degradation: 1, 0
- gallate degradation II: 1, 0
- propene degradation: 1, 0
- Streptomycin biosynthesis: 1, 0
- Carbon fixation pathways in prokaryotes: 1, 0
- 2'-deoxymugineic acid phytosiderophore biosynthesis: 1, 0
- Atrazine degradation: 1, 0
- Insect hormone biosynthesis: 1, 0
- Taurine and hypotaurine metabolism: 1, 0
- L-arginine degradation XI: 1, 0
- pyruvate fermentation to ethanol II: 1, 0
- TCA cycle IV (2-oxoglutarate decarboxylase): 1, 0
- glycolate and glyoxylate degradation III: 1, 0
- Inositol phosphate metabolism: 1, 0
- L-lysine degradation IX: 1, 0
- Polyketide sugar unit biosynthesis: 1, 0
- aurone biosynthesis: 1, 0
- L-glutamate degradation V (via hydroxyglutarate): 1, 0
- S-methyl-5-thio-alpha-D-ribose 1-phosphate degradation II: 1, 0
- iron reduction and absorption: 1, 0
- Glutathione metabolism: 1, 0
- Chloroalkane and chloroalkene degradation: 1, 0
- Citrate cycle (TCA cycle): 1, 0
- glycolysis V (Pyrococcus): 1, 0
- cinchona alkaloids biosynthesis: 1, 0
- 4-hydroxyphenylacetate degradation: 1, 0
- Phosphonate and phosphinate metabolism: 1, 0
- Polycyclic aromatic hydrocarbon degradation: 1, 0
- hydrogen oxidation III (anaerobic, NADP): 1, 0
- mannitol biosynthesis: 1, 0
- DDT degradation: 1, 0
- conversion of succinate to propanoate: 1, 0
- superpathway of hexitol degradation (bacteria): 1, 0
- Valine, leucine and isoleucine degradation: 1, 0
- sulfur oxidation II (Fe+3-dependent): 1, 0
- Fluorobenzoate degradation: 1, 0
- Isoflavonoid biosynthesis: 1, 0
- L-idonate degradation: 1, 0
- Biosynthesis of vancomycin group antibiotics: 1, 0

Biomass reaction ECOLI_1_Biomass: H2O [cytosol] + ATP [cytosol] + NAD [cytosol] + NADP [cytosol] + CoA [cytosol] + FAD [cytosol] + Pyridoxal phosphate [cytosol] + S-Adenosyl-L-methionine [cytosol] + Fe2+ [cytosol] + L-Glutamate [cytosol] + Heme [cytosol] + Manganese [cytosol] + Glycine [cytosol] + Zn2+ [cytosol] + L-Alanine [cytosol] + GTP [cytosol] + L-Lysine [cytosol] + L-Aspartate [cytosol] + Sulfate [cytosol] + L-Arginine [cytosol] + CTP [cytosol] + L-Glutamine [cytosol] + L-Serine [cytosol] + TPP [cytosol] + L-Methionine [cytosol] + UTP [cytosol] + Ca2+ [cytosol] + L-Tryptophan [cytosol] + L-Phenylalanine [cytosol] + L-Tyrosine [cytosol] + L-Cysteine [cytosol] + Tetrahydrofolate [cytosol] + C00115 [cytosol] + L-Leucine [cytosol] + dATP [cytosol] + L-Histidine [cytosol] + 5-10-Methylenetetrahydrofolate [cytosol] + L-Proline [cytosol] + L-Asparagine [cytosol] + Co2+ [cytosol] + L-Valine [cytosol] + L-Threonine [cytosol] + 10-Formyltetrahydrofolate [cytosol] + K+ [cytosol] + Riboflavin [cytosol] + dGTP [cytosol] + Mg [cytosol] + L-Isoleucine [cytosol] + dCTP [cytosol] + TTP [cytosol] + Siroheme [cytosol] + NH3 [cytosol] + C03543 [cytosol] + 2-Octaprenyl-6-hydroxyphenol [cytosol] + kdo2-lipid iva [extracellular space] + Molybdate [cytosol] + cu2 [cytosol] + fe3 [cytosol] + murein5px4p [periplasm] + Phosphatidylethanolamine (dihexadecanoyl, n-C16:0) [cytosol] + pe160 [periplasm] + Phosphatidylethanolamine (dihexadec-9enoyl, n-C16:1) [cytosol] + pe161 [periplasm] => ADP [cytosol] + Phosphate [cytosol] + PPi [cytosol] + H+ [cytosol]

Biomass reaction E. coli biomass objective function (iJO1366) - WT - with 53.95 GAM estimate: 0.000223 2-Demethylmenaquinol 8 [cytosol] + 2.5e-05 [2Fe-2S] iron-sulfur cluster [cytosol] + 0.000248 [4Fe-4S] iron-sulfur cluster [cytosol] + 48.7529 H2O [cytosol] + 54.12 ATP [cytosol] + 0.001787 NAD [cytosol] + 4.5e-05 NADH [cytosol] + 0.000335 NADPH [cytosol] + 0.000112 NADP [cytosol] + 0.000168 CoA [cytosol] + 0.000223 FAD [cytosol] + 0.000223 Pyridoxal phosphate [cytosol] + 0.000223 S-Adenosyl-L-methionine [cytosol] + 0.006388 Fe2+ [cytosol] + 0.000279 Acetyl-CoA [cytosol] + 0.255712 L-Glutamate [cytosol] + 0.000223 Heme [cytosol] + 0.000658 Manganese [cytosol] + 0.595297 Glycine [cytosol] + 0.000324 Zn2+ [cytosol] + 0.499149 L-Alanine [cytosol] + 0.209121 GTP [cytosol] + 0.333448 L-Lysine [cytosol] + 0.234232 L-Aspartate [cytosol] + 0.000223 GSH [cytosol] + 0.004126 Sulfate [cytosol] + 0.28742 L-Arginine [cytosol] + 0.129799 CTP [cytosol] + 0.255712 L-Glutamine [cytosol] + 0.209684 L-Serine [cytosol] + 0.000223 TPP [cytosol] + 0.149336 L-Methionine [cytosol] + 0.140101 UTP [cytosol] + 0.004952 Ca2+ [cytosol] + 0.055234 L-Tryptophan [cytosol] + 0.180021 L-Phenylalanine [cytosol] + 0.133993 L-Tyrosine [cytosol] + 3.1e-05 Malonyl-CoA [cytosol] + 9.8e-05 Succinyl-CoA [cytosol] + 0.088988 L-Cysteine [cytosol] + 0.000223 Tetrahydrofolate [cytosol] + 2e-06 btn [cytosol] + 0.437778 L-Leucine [cytosol] + 0.024805 dATP [cytosol] + 0.03327 Putrescine [cytosol] + 0.092056 L-Histidine [cytosol] + 0.000223 5-10-Methylenetetrahydrofolate [cytosol] + 0.214798 L-Proline [cytosol] + 0.234232 L-Asparagine [cytosol] + 2.4e-05 Co2+ [cytosol] + 0.154187 glycogen [cytosol] + 0.411184 L-Valine [cytosol] + 0.246506 L-Threonine [cytosol] + 0.000223 adocbl [cytosol] + 0.000223 10-Formyltetrahydrofolate [cytosol] + 0.18569 K+ [cytosol] + 0.000223 chor [cytosol] + 0.000223 Riboflavin [cytosol] + 0.025612 dGTP [cytosol] + 0.000307 ni2 [cytosol] + 0.008253 Mg [cytosol] + 0.006744 Spermidine [cytosol] + 0.000223 QH2 [cytosol] + 0.282306 L-Isoleucine [cytosol] + 0.000223 5mthf [cytosol] + 0.025612 dCTP [cytosol] + 0.024805 TTP [cytosol] + 0.004952 cl [cytosol] + 0.000223 Siroheme [cytosol] + 0.012379 NH3 [cytosol] + 5.5e-05 udcpdp [cytosol] + 0.000223 Menaquinol [cytosol] + 7e-06 Molybdate [cytosol] + 0.000116 Bis-molybdopterin guanine dinucleotide [cytosol] + 0.002944 clpn160 [periplasm] + 0.00229 clpn161 [periplasm] + 0.00118 clpn181 [periplasm] + 0.008151 colipa [extracellular space] + 0.000674 cu2 [cytosol] + 0.000223 Enterochelin [cytosol] + 0.007428 fe3 [cytosol] + 0.000223 Heme O C49H56FeN4O5 [cytosol] + 3e-06 Lipoate (protein bound) [cytosol] + 7e-06 Molybdopterin cytosine dinucleotide [cytosol] + 7e-06 Molybdopterin guanine dinucleotide [cytosol] + 0.001345 murein3p3p [periplasm] + 0.000605 murein3px4p [periplasm] + 0.005381 murein4p4p [periplasm] + 0.005448 murein4px4p [periplasm] + 0.000673 murein4px4px4p [periplasm] + 0.012366 Phosphatidylethanolamine (dihexadecanoyl, n-C16:0) [cytosol] + 0.031798 pe160 [periplasm] + 0.009618 Phosphatidylethanolamine (dihexadec-9enoyl, n-C16:1) [cytosol] + 0.024732 pe161 [periplasm] + 0.004957 Phosphatidylethanolamine (dioctadec-11-enoyl, n-C18:1) [cytosol] + 0.012747 pe181 [periplasm] + 0.005707 Phosphatidylglycerol (dihexadecanoyl, n-C16:0) [cytosol] + 0.004892 pg160 [periplasm] + 0.004439 Phosphatidylglycerol (dihexadec-9-enoyl, n-C16:1) [cytosol] + 0.003805 pg161 [periplasm] + 0.002288 Phosphatidylglycerol (dioctadec-11-enoyl, n-C18:1) [cytosol] + 0.001961 pg181 [periplasm] => 53.95 ADP [cytosol] + 53.9459 Phosphate [cytosol] + 0.749831 PPi [cytosol] + 53.95 H+ [cytosol]